One subsystem of Published model iAF1260, a genome-scale metabolic model of Escherichia coli str. K-12 substr. MG1655: 10 reactions and 9 genes.
The model file names no subsystems; reactions are grouped by the subsystem or pathway that their identifiers have in BiGG, VMH, KEGG or MetaCyc, so a group may be only a fragment of its pathway.

- ATP + alpha-D-Ribose 5-phosphate <=> AMP + H+ + 5-Phospho-alpha-D-ribose 1-diphosphate in the cytosol. phosphoribosylpyrophosphate synthetase (EC 2.7.6.1), encoded by prs [b1207].
- ATP + 5-Phospho-alpha-D-ribose 1-diphosphate => Diphosphate + 1-(5-Phosphoribosyl)-ATP in the cytosol. ATP phosphoribosyltransferase (EC 2.4.2.17), encoded by hisG [b2019].
- H2O + 1-(5-Phosphoribosyl)-ATP => H+ + Diphosphate + 1-(5-Phosphoribosyl)-AMP in the cytosol. phosphoribosyl-ATP pyrophosphatase (EC 3.6.1.31), encoded by hisI [b2026].
- H2O + 1-(5-Phosphoribosyl)-AMP => 1-(5-Phosphoribosyl)-5-[(5-phosphoribosylamino)methylideneamino]imidazole-4-carboxamide in the cytosol. phosphoribosyl-AMP cyclohydrolase (EC 3.5.4.19), encoded by hisI [b2026].
- 1-(5-Phosphoribosyl)-5-[(5-phosphoribosylamino)methylideneamino]imidazole-4-carboxamide <=> 5-[(5-phospho-1-deoxyribulos-1-ylamino)methylideneamino]-1-(5-phosphoribosyl)imidazole-4-carboxamide in the cytosol. 1-(5-phosphoribosyl)-5-[(5-phosphoribosylamino)methylideneamino)imidazole-4-carboxamide isomerase (EC 5.3.1.16), encoded by hisA [b2024].
- L-Glutamine + 5-[(5-phospho-1-deoxyribulos-1-ylamino)methylideneamino]-1-(5-phosphoribosyl)imidazole-4-carboxamide => 5-Amino-1-(5-Phospho-D-ribosyl)imidazole-4-carboxamide + D-erythro-1-(Imidazol-4-yl)glycerol 3-phosphate + L-Glutamate + H+ in the cytosol. Imidazole-glycerol-3-phosphate synthase (EC 2.4.2.-, 4.1.3.-, 4.3.2.), encoded by hisH [b2023] and hisF [b2025].
- D-erythro-1-(Imidazol-4-yl)glycerol 3-phosphate => H2O + 3-(Imidazol-4-yl)-2-oxopropyl phosphate in the cytosol. imidazoleglycerol-phosphate dehydratase (EC 4.2.1.19), encoded by hisB [b2022].
- L-Glutamate + 3-(Imidazol-4-yl)-2-oxopropyl phosphate => 2-Oxoglutarate + L-Histidinol phosphate in the cytosol. histidinol-phosphate transaminase (EC 2.6.1.9), encoded by hisC [b2021].
- H2O + L-Histidinol phosphate => L-Histidinol + Phosphate in the cytosol. histidinol-phosphatase (EC 3.1.3.15), encoded by hisB [b2022].
- H2O + L-Histidinol + 2 NAD+ => 3 H+ + L-Histidine + 2 NADH in the cytosol. histidinol dehydrogenase (EC 1.1.1.23), encoded by hisD [b2020].

Genes: hisG, hisD, hisB, hisC, hisH, hisF, hisI, hisA, prs

Subsystem: Histidine metabolism